A KEGG organism pathway
Organism: Campylobacter jejuni subsp. jejuni NCTC 11168-BN148 (Prokaryotes > Bacteria > Campylobacterota > Campylobacter) (part 2 of 2)
Derived from the reference map by orthology, which does not show that the pathway is active here.

Further reactions
* Prephenate <=> Phenylpyruvate. Prephenate <=> Phenylpyruvate + H2O + CO2 (R01373, EC 4.2.1.51). Catalysed by chorismate mutase / prephenate dehydratase: pheA.
* Phenylpyruvate <=> L-Phenylalanine. L-Phenylalanine + 2-Oxoglutarate <=> Phenylpyruvate + L-Glutamate (R00694, EC 2.6.1.1, 2.6.1.9). Catalysed by aspartate aminotransferase: aspB (BN148_0762c); histidinol-phosphate aminotransferase: hisC, BN148_1437c.
* L-Arogenate <=> L-Phenylalanine. L-Arogenate <=> L-Phenylalanine + H2O + CO2 (R00691, EC 4.2.1.51). Catalysed by chorismate mutase / prephenate dehydratase: pheA.
* trans,trans-Farnesyl diphosphate <=> di-trans,poly-cis-Undecaprenyl diphosphate. trans,trans-Farnesyl diphosphate + 8 Isopentenyl diphosphate <=> di-trans,poly-cis-Undecaprenyl diphosphate + 8 Diphosphate (R06447, EC 2.5.1.31). Catalysed by undecaprenyl diphosphate synthase: uppS (BN148_0824).
* trans,trans-Farnesyl diphosphate <=> all-trans-Octaprenyl diphosphate. trans,trans-Farnesyl diphosphate + 5 Isopentenyl diphosphate <=> all-trans-Octaprenyl diphosphate + 5 Diphosphate (R09248, EC 2.5.1.90). Catalysed by octaprenyl-diphosphate synthase: BN148_0541.
* Acyl-carrier protein + Malonyl-CoA <=> Malonyl-[acyl-carrier protein]. Malonyl-CoA + Acyl-carrier protein <=> CoA + Malonyl-[acyl-carrier protein] (R01626, EC 2.3.1.39). Catalysed by [acyl-carrier-protein] S-malonyltransferase: fabD (BN148_0116).
* Acetyl-CoA <=> Malonyl-CoA. ATP + Acetyl-CoA + HCO3- <=> ADP + Orthophosphate + Malonyl-CoA (R00742, EC 6.4.1.2). Catalysed by acetyl-CoA carboxylase, biotin carboxylase subunit: accC (BN148_1290c); acetyl-CoA carboxylase carboxyl transferase subunit alpha: accA (BN148_0443); acetyl-CoA carboxylase carboxyl transferase subunit beta: accD (BN148_0127c); acetyl-CoA carboxylase biotin carboxyl carrier protein: accB (BN148_1291c).
* Acetate <=> Acetyl-CoA. ATP + Acetate + CoA <=> AMP + Diphosphate + Acetyl-CoA (R00235, EC 6.2.1.1). Catalysed by acetyl-CoA synthetase: acs (BN148_1537c).
* Malonyl-CoA <=> Dodecanoyl-[acyl-carrier protein]. Malonyl-CoA + Acetyl-CoA <=> Dodecanoyl-[acyl-carrier protein] (R11671). Catalysed by 3-oxoacyl-[acyl-carrier protein] reductase: fabG (BN148_0435); enoyl-[acyl-carrier protein] reductase I: fabI (BN148_1400c); [acyl-carrier-protein] S-malonyltransferase: fabD.
* L-Aspartate <=> Oxaloacetate. L-Aspartate + 2-Oxoglutarate <=> Oxaloacetate + L-Glutamate (R00355, EC 2.6.1.1). Catalysed by aspartate aminotransferase: aspB.
* Oxaloacetate <=> Phosphoenolpyruvate. ATP + Oxaloacetate <=> ADP + Phosphoenolpyruvate + CO2 (R00341, EC 4.1.1.49). Catalysed by phosphoenolpyruvate carboxykinase (ATP): pckA (BN148_0932c).
* Pyruvate <=> Phosphoenolpyruvate. ATP + Pyruvate <=> ADP + Phosphoenolpyruvate (R00200, EC 2.7.1.40). Catalysed by pyruvate kinase: pyk (BN148_0392c).
* Pyruvate <=> Acetyl-CoA. 2 Reduced ferredoxin + Acetyl-CoA + CO2 + 2 H+ <=> 2 Oxidized ferredoxin + Pyruvate + CoA (R01196, EC 1.2.7.1, 1.2.7.11). Catalysed by 2-oxoglutarate/2-oxoacid ferredoxin oxidoreductase subunit alpha: oorA (BN148_0536); 2-oxoglutarate/2-oxoacid ferredoxin oxidoreductase subunit beta: oorB (BN148_0537); pyruvate-ferredoxin/flavodoxin oxidoreductase: BN148_1476c.
* 4-Coumarate <=> 4-Hydroxystyrene. 4-Coumarate <=> 4-Hydroxystyrene + CO2 (R02952, EC 4.1.1.102). Catalysed by flavin prenyltransferase: BN148_0768c.
* L-Tyrosine <=> 3-(4-Hydroxyphenyl)pyruvate. L-Tyrosine + 2-Oxoglutarate <=> 3-(4-Hydroxyphenyl)pyruvate + L-Glutamate (R00734, EC 2.6.1.1, 2.6.1.9). Catalysed by aspartate aminotransferase: aspB; histidinol-phosphate aminotransferase: hisC, BN148_1437c.
* Dimethylallyl diphosphate <=> tRNA containing 6-isopentenyladenosine. Dimethylallyl diphosphate + tRNA adenine <=> Diphosphate + tRNA containing 6-isopentenyladenosine (R01122, EC 2.5.1.75). Catalysed by tRNA dimethylallyltransferase: miaA (BN148_0166).
* Dimethylallyl diphosphate <=> 1-Hydroxy-2-methyl-2-butenyl 4-diphosphate. Dimethylallyl diphosphate + 2 Oxidized ferredoxin + H2O <=> 1-Hydroxy-2-methyl-2-butenyl 4-diphosphate + 2 Reduced ferredoxin + 2 H+ (R08210, EC 1.17.7.4). Catalysed by 4-hydroxy-3-methylbut-2-en-1-yl diphosphate reductase: ispH.
* Chorismate <=> 3-[(1-Carboxyvinyl)oxy]benzoate. Chorismate <=> 3-[(1-Carboxyvinyl)oxy]benzoate + H2O (R10666, EC 4.2.1.151). Catalysed by chorismate dehydratase: BN148_1285c.
* 3-[(1-Carboxyvinyl)oxy]benzoate <=> 6-Amino-6-deoxyfutalosine. S-Adenosyl-L-methionine + 3-[(1-Carboxyvinyl)oxy]benzoate + H2O <=> 6-Amino-6-deoxyfutalosine + L-Methionine + HCO3- (R10667, EC 2.5.1.120). Catalysed by aminodeoxyfutalosine synthase: BN148_1368.
* 6-Amino-6-deoxyfutalosine <=> Dehypoxanthine futalosine. 6-Amino-6-deoxyfutalosine + H2O <=> Dehypoxanthine futalosine + Adenine (R10668, EC 3.2.2.30). Catalysed by adenosylhomocysteine/aminodeoxyfutalosine nucleosidase: pfs (BN148_0117).
* Dehypoxanthine futalosine <=> Cyclic dehypoxanthine futalosine. Dehypoxanthine futalosine + S-Adenosyl-L-methionine <=> Cyclic dehypoxanthine futalosine + 5'-Deoxyadenosine + L-Methionine (R08588, EC 1.21.98.1). Catalysed by cyclic dehypoxanthinyl futalosine synthase: BN148_0462.
* Cyclic dehypoxanthine futalosine <=> 1,4-Dihydroxy-6-naphthoate. Cyclic dehypoxanthine futalosine <=> 1,4-Dihydroxy-6-naphthoate + Glycerone (R08589, EC 4.1.99.29). Catalysed by 5,8-dihydroxy-2-naphthoate synthase: BN148_1674.
* 6-Amino-6-deoxyfutalosine <=> Futalosine. 6-Amino-6-deoxyfutalosine + H2O <=> Futalosine + Ammonia (R10695, EC 3.5.4.40). Catalysed by aminodeoxyfutalosine deaminase: BN148_0067.
* 2-Oxoglutarate <=> Succinyl-CoA. 2 Reduced ferredoxin + Succinyl-CoA + CO2 + 2 H+ <=> 2 Oxidized ferredoxin + 2-Oxoglutarate + CoA (R01197, EC 1.2.7.11, 1.2.7.3). Catalysed by 2-oxoglutarate/2-oxoacid ferredoxin oxidoreductase subunit alpha: oorA; 2-oxoglutarate/2-oxoacid ferredoxin oxidoreductase subunit beta: oorB; 2-oxoglutarate ferredoxin oxidoreductase subunit delta: oorD (BN148_0535); 2-oxoglutarate ferredoxin oxidoreductase subunit gamma: oorC (BN148_0538).
* L-Glutamate <=> 2-Oxoglutarate. 2 L-Glutamate + NADP+ <=> L-Glutamine + 2-Oxoglutarate + NADPH + H+ (R00114, EC 1.4.1.13). Catalysed by glutamate synthase (NADPH) large chain: gltB (BN148_0007); glutamate synthase (NADPH) small chain: gltD (BN148_0009).
* L-Glutamate <=> L-Glutamyl 5-phosphate. ATP + L-Glutamate <=> ADP + L-Glutamyl 5-phosphate (R00239, EC 2.7.2.11). Catalysed by glutamate 5-kinase: proB (BN148_0097).
* L-Glutamate <=> N-Acetyl-L-glutamate. Acetyl-CoA + L-Glutamate <=> CoA + N-Acetyl-L-glutamate (R00259, EC 2.3.1.1). Catalysed by N-acetylglutamate synthase: BN148_0225.
* N-Acetyl-L-glutamate <=> N-Acetyl-L-glutamate 5-phosphate. ATP + N-Acetyl-L-glutamate <=> ADP + N-Acetyl-L-glutamate 5-phosphate (R02649, EC 2.7.2.8). Catalysed by acetylglutamate kinase: argB (BN148_0226).
* Uroporphyrinogen I <=> Coproporphyrinogen I. Uroporphyrinogen I <=> Coproporphyrinogen I + 4 CO2 (R04972, EC 4.1.1.37). Catalysed by uroporphyrinogen decarboxylase: hemE.
* Heme <=> Biliverdin-IX-delta. Heme + 3 Reduced acceptor + 3 Oxygen <=> Biliverdin-IX-delta + CO + Fe2+ + 3 Acceptor + 3 H2O (R11816, EC 1.14.99.58). Catalysed by heme oxygenase (biliverdin-IX-beta and delta-forming): BN148_1613c.
* 3-Phospho-D-glycerate <=> 3-Phospho-D-glyceroyl phosphate. ATP + 3-Phospho-D-glycerate <=> ADP + 3-Phospho-D-glyceroyl phosphate (R01512, EC 2.7.2.3). Catalysed by phosphoglycerate kinase: pgk (BN148_1402c).
* 3-Phospho-D-glycerate <=> 3-Phosphonooxypyruvate. 3-Phospho-D-glycerate + NAD+ <=> 3-Phosphonooxypyruvate + NADH + H+ (R01513, EC 1.1.1.95). Catalysed by D-3-phosphoglycerate dehydrogenase / 2-oxoglutarate reductase: serA (BN148_0891c).
* L-Serine <=> Pyruvate. L-Serine <=> Pyruvate + Ammonia (R00220, EC 4.3.1.17, 4.3.1.19). Catalysed by L-serine dehydratase: sdaA (BN148_1624c); threonine dehydratase: ilvA (BN148_0828c).
* L-Serine <=> O-Phospho-L-serine. O-Phospho-L-serine + H2O <=> L-Serine + Orthophosphate (R00582, EC 3.1.3.3). Catalysed by phosphoserine phosphatase: serB (BN148_0282c).
* O-Phospho-L-serine <=> 3-Phosphonooxypyruvate. O-Phospho-L-serine + 2-Oxoglutarate <=> 3-Phosphonooxypyruvate + L-Glutamate (R04173, EC 2.6.1.52). Catalysed by phosphoserine aminotransferase: serC (BN148_0326).
* L-Cystathionine <=> L-Homocysteine. L-Cystathionine + H2O <=> L-Homocysteine + Ammonia + Pyruvate (R01286, EC 4.4.1.13). Catalysed by cysteine-S-conjugate beta-lyase: metC' (BN148_1393).
* 2-(2'-Methylthio)ethylmalic acid <=> 3-(2'-Methylthio)ethylmalic acid (R08620, EC 4.2.1.170). Catalysed by 3-isopropylmalate/(R)-2-methylmalate dehydratase large subunit: leuC.
* 2-Oxo-5-methylthiopentanoic acid <=> Homomethionine. 2-Oxo-5-methylthiopentanoic acid + L-Amino acid <=> Homomethionine + 2-Oxo acid (R08622, EC 2.6.1.-). Catalysed by branched-chain amino acid aminotransferase: ilvE.
* L-Homocysteine <=> L-Methionine. 5-Methyltetrahydropteroyltri-L-glutamate + L-Homocysteine <=> Tetrahydropteroyltri-L-glutamate + L-Methionine (R04405, EC 2.1.1.14). Catalysed by 5-methyltetrahydropteroyltriglutamate--homocysteine methyltransferase: metE (BN148_1201).
* 2-Phospho-D-glycerate <=> Phosphoenolpyruvate. 2-Phospho-D-glycerate <=> Phosphoenolpyruvate + H2O (R00658, EC 4.2.1.11). Catalysed by enolase 1/2/3: eno (BN148_1672c).
* 2-Phospho-D-glycerate <=> 3-Phospho-D-glycerate (R01518, EC 5.4.2.12). Catalysed by 2,3-bisphosphoglycerate-independent phosphoglycerate mutase: pgm (BN148_0434).
* Ammonia <=> L-Glutamine. L-Glutamine + H2O <=> L-Glutamate + Ammonia (R00256, EC 3.5.1.2, 6.3.5.5). Catalysed by carbamoyl-phosphate synthase large subunit: carB; carbamoyl-phosphate synthase small subunit: carA; phosphoribosylformylglycinamidine synthase subunit PurQ / glutaminase: purQ (BN148_0514).
* L-Proline <=> (S)-1-Pyrroline-5-carboxylate. L-Proline + NAD+ <=> (S)-1-Pyrroline-5-carboxylate + NADH + H+ (R01248, EC 1.5.1.2). Catalysed by pyrroline-5-carboxylate reductase: proC (BN148_1076).
* L-Proline <=> (S)-1-Pyrroline-5-carboxylate. L-Proline + NADP+ <=> (S)-1-Pyrroline-5-carboxylate + NADPH + H+ (R01251, EC 1.5.1.2). Catalysed by pyrroline-5-carboxylate reductase: proC.
* L-Proline <=> (S)-1-Pyrroline-5-carboxylate. L-Proline + Quinone <=> (S)-1-Pyrroline-5-carboxylate + Hydroquinone (R01253, EC 1.5.5.2). Catalysed by RHH-type transcriptional regulator, proline utilization regulon repressor / proline dehydrogenase / delta 1-pyrroline-5-carboxylate dehydrogenase: putA (BN148_1503c).
* CDP-diacylglycerol <=> Phosphatidylserine. CDP-diacylglycerol + L-Serine <=> CMP + Phosphatidylserine (R01800, EC 2.7.8.8). Catalysed by CDP-diacylglycerol---serine O-phosphatidyltransferase: pssA (BN148_1114c).
* Phosphatidylserine <=> Phosphatidylethanolamine. Phosphatidylserine <=> Phosphatidylethanolamine + CO2 (R02055, EC 4.1.1.65). Catalysed by phosphatidylserine decarboxylase: psd (BN148_0847), BN148_1115c.
* Phosphatidate <=> CDP-diacylglycerol. CTP + Phosphatidate <=> Diphosphate + CDP-diacylglycerol (R01799, EC 2.7.7.41). Catalysed by phosphatidate cytidylyltransferase: cdsA (BN148_1347c).
* Phosphatidate <=> 1-Acyl-sn-glycerol 3-phosphate. Phosphatidate + CoA <=> 1-Acyl-sn-glycerol 3-phosphate + Acyl-CoA (R02241, EC 2.3.1.51). Catalysed by 1-acyl-sn-glycerol-3-phosphate acyltransferase: plsC (BN148_0516).
* 1,2-Diacyl-sn-glycerol <=> Phosphatidate. ATP + 1,2-Diacyl-sn-glycerol <=> ADP + Phosphatidate (R02240, EC 2.7.1.107). Catalysed by diacylglycerol kinase (ATP): dgkA (BN148_0257).
* Phosphatidylcholine <=> (9Z,12Z,15Z)-Octadecatrienoic acid. Phosphatidylcholine + H2O <=> 1-Acyl-sn-glycero-3-phosphocholine + (9Z,12Z,15Z)-Octadecatrienoic acid (R07859, EC 3.1.1.4). Catalysed by phospholipase A1/A2: pldA (BN148_1351).
* Phosphatidylcholine <=> (9Z,12Z,15Z)-Octadecatrienoic acid. Phosphatidylcholine + H2O <=> 2-Acyl-sn-glycero-3-phosphocholine + (9Z,12Z,15Z)-Octadecatrienoic acid (R07860, EC 3.1.1.32). Catalysed by phospholipase A1/A2: pldA.
* ADP <=> ATP. ATP + NDP <=> ADP + Nucleoside triphosphate (R00331, EC 2.7.4.6). Catalysed by nucleoside-diphosphate kinase: ndk (BN148_0332c).
* L-Glutamate 5-semialdehyde <=> L-Glutamyl 5-phosphate. L-Glutamate 5-semialdehyde + Orthophosphate + NADP+ <=> L-Glutamyl 5-phosphate + NADPH + H+ (R03313, EC 1.2.1.41). Catalysed by glutamate-5-semialdehyde dehydrogenase: proA (BN148_0558c).
* N-Acetyl-L-glutamate 5-semialdehyde <=> N-Acetyl-L-glutamate 5-phosphate. N-Acetyl-L-glutamate 5-semialdehyde + Orthophosphate + NADP+ <=> N-Acetyl-L-glutamate 5-phosphate + NADPH + H+ (R03443, EC 1.2.1.38). Catalysed by N-acetyl-gamma-glutamyl-phosphate reductase: argC (BN148_0224).
* sn-Glycerol 3-phosphate <=> Glycerone phosphate. sn-Glycerol 3-phosphate + NAD+ <=> Glycerone phosphate + NADH + H+ (R00842, EC 1.1.1.94). Catalysed by glycerol-3-phosphate dehydrogenase (NAD(P)+): gpsA (BN148_1196c).
* sn-Glycerol 3-phosphate <=> Glycerone phosphate. sn-Glycerol 3-phosphate + NADP+ <=> Glycerone phosphate + NADPH + H+ (R00844, EC 1.1.1.94). Catalysed by glycerol-3-phosphate dehydrogenase (NAD(P)+): gpsA.
* sn-Glycerol 3-phosphate <=> 1-Acyl-sn-glycerol 3-phosphate. Acyl phosphate + sn-Glycerol 3-phosphate <=> 1-Acyl-sn-glycerol 3-phosphate + Orthophosphate (R12241, EC 2.3.1.275). Catalysed by acyl phosphate:glycerol-3-phosphate acyltransferase: BN148_0357c.
* D-Ribulose 5-phosphate <=> D-Xylulose 5-phosphate (R01529, EC 5.1.3.1). Catalysed by ribulose-phosphate 3-epimerase: rep (BN148_0451).
* 2-Polyprenyl-6-methoxy-1,4-benzoquinone <=> 2-Polyprenyl-3-methyl-6-methoxy-1,4-benzoquinone. 2-Polyprenyl-6-methoxy-1,4-benzoquinone + S-Adenosyl-L-methionine <=> 2-Polyprenyl-3-methyl-6-methoxy-1,4-benzoquinone + S-Adenosyl-L-homocysteine (R08774). Catalysed by demethylmenaquinone methyltransferase / 2-methoxy-6-polyprenyl-1,4-benzoquinol methylase: ubiE.
* D-Fructose 1,6-bisphosphate <=> Glycerone phosphate + D-Glyceraldehyde 3-phosphate (R01068, EC 4.1.2.13). Catalysed by fructose-bisphosphate aldolase, class II: fba (BN148_0597).
* D-Glyceraldehyde 3-phosphate <=> Glycerone phosphate (R01015, EC 5.3.1.1). Catalysed by triosephosphate isomerase (TIM): tpiA (BN148_1401c).
* D-Glyceraldehyde 3-phosphate <=> 3-Phospho-D-glyceroyl phosphate. D-Glyceraldehyde 3-phosphate + Orthophosphate + NAD+ <=> 3-Phospho-D-glyceroyl phosphate + NADH + H+ (R01061, EC 1.2.1.12). Catalysed by glyceraldehyde 3-phosphate dehydrogenase (phosphorylating): gapA (BN148_1403c).
* D-Glyceraldehyde 3-phosphate + D-Fructose 6-phosphate <=> D-Erythrose 4-phosphate + D-Xylulose 5-phosphate. D-Fructose 6-phosphate + D-Glyceraldehyde 3-phosphate <=> D-Erythrose 4-phosphate + D-Xylulose 5-phosphate (R01067, EC 2.2.1.1). Catalysed by transketolase: tkt (BN148_1645).
* D-Glyceraldehyde 3-phosphate + Sedoheptulose 7-phosphate <=> D-Xylulose 5-phosphate + D-Ribose 5-phosphate. Sedoheptulose 7-phosphate + D-Glyceraldehyde 3-phosphate <=> D-Ribose 5-phosphate + D-Xylulose 5-phosphate (R01641, EC 2.2.1.1). Catalysed by transketolase: tkt.
* D-Ribose 5-phosphate <=> 5-Phospho-alpha-D-ribose 1-diphosphate. ATP + D-Ribose 5-phosphate <=> AMP + 5-Phospho-alpha-D-ribose 1-diphosphate (R01049, EC 2.7.6.1). Catalysed by ribose-phosphate pyrophosphokinase: prsA (BN148_0918c).
* D-Ribose 5-phosphate <=> D-Ribulose 5-phosphate (R01056, EC 5.3.1.6). Catalysed by ribose 5-phosphate isomerase B: rpiB (BN148_0925).
* D-Glyceraldehyde 3-phosphate + Sedoheptulose 7-phosphate <=> D-Erythrose 4-phosphate + D-Fructose 6-phosphate. Sedoheptulose 7-phosphate + D-Glyceraldehyde 3-phosphate <=> D-Erythrose 4-phosphate + D-Fructose 6-phosphate (R08575, EC 2.2.1.2). Catalysed by transaldolase: tal (BN148_0281c).
* D-Fructose 6-phosphate <=> D-Fructose 1,6-bisphosphate. D-Fructose 1,6-bisphosphate + H2O <=> D-Fructose 6-phosphate + Orthophosphate (R00762, EC 3.1.3.11). Catalysed by fructose-1,6-bisphosphatase I: fbp (BN148_0840c).
* Indole <=> L-Tryptophan. L-Serine + Indole <=> L-Tryptophan + H2O (R00674, EC 4.2.1.20). Catalysed by tryptophan synthase alpha chain: trpA; tryptophan synthase beta chain: trpB.
* L-Arginine <=> Agmatine. L-Arginine <=> Agmatine + CO2 (R00566, EC 4.1.1.19). Catalysed by arginine decarboxylase: speA (BN148_0764c).
* Agmatine <=> N-Carbamoylputrescine. Agmatine + H2O <=> N-Carbamoylputrescine + Ammonia (R01416, EC 3.5.3.12). Catalysed by agmatine deiminase: BN148_0949c.
* Agmatine <=> N1-[(S)-3-amino-3-carboxypropyl]agmatine. N1-[(S)-3-amino-3-carboxypropyl]agmatine + NADP+ + H2O <=> Agmatine + L-Aspartate 4-semialdehyde + NADPH + H+ (R13291, EC 1.5.1.55). Catalysed by carboxyaminopropylagmatine dehydrogenase: BN148_0172c.
* Prephenate <=> 3-(4-Hydroxyphenyl)pyruvate. Prephenate + NAD+ <=> 3-(4-Hydroxyphenyl)pyruvate + CO2 + NADH + H+ (R01728, EC 1.3.1.12). Catalysed by prephenate dehydrogenase: tyrA (BN148_0130).
* Isocitrate <=> Oxalosuccinate. Isocitrate + NADP+ <=> Oxalosuccinate + NADPH + H+ (R01899, EC 1.1.1.42). Catalysed by isocitrate dehydrogenase: icd (BN148_0531).
* Oxalosuccinate <=> 2-Oxoglutarate. Oxalosuccinate <=> 2-Oxoglutarate + CO2 (R00268, EC 1.1.1.42). Catalysed by isocitrate dehydrogenase: icd.
* (S)-Malate <=> Oxaloacetate. (S)-Malate + Quinone <=> Oxaloacetate + Hydroquinone (R00361, EC 1.1.5.4). Catalysed by malate dehydrogenase (quinone): mqo (BN148_0393c).
* (S)-Malate <=> Fumarate. (S)-Malate <=> Fumarate + H2O (R01082, EC 4.2.1.2). Catalysed by fumarate hydratase, class II: fumC (BN148_1364c).
* D-Glucose 1-phosphate <=> alpha-D-Glucose 6-phosphate (R00959, EC 5.4.2.2). Catalysed by phosphomannomutase / phosphoglucomutase: BN148_1407c.
* alpha-D-Glucose 6-phosphate <=> beta-D-Glucose 6-phosphate (R02739, EC 5.3.1.9). Catalysed by glucose-6-phosphate isomerase: pgi (BN148_1535c).
* alpha-D-Glucose 6-phosphate <=> beta-D-Fructose 6-phosphate (R02740, EC 5.3.1.9). Catalysed by glucose-6-phosphate isomerase: pgi.
* alpha-D-Glucose 6-phosphate <=> D-Fructose 6-phosphate (R13199, EC 5.3.1.9). Catalysed by glucose-6-phosphate isomerase: pgi.
* D-Glucose 1-phosphate <=> D-Glucose 6-phosphate (R08639, EC 5.4.2.2). Catalysed by phosphomannomutase / phosphoglucomutase: BN148_1407c.
* D-Glucose 6-phosphate <=> D-Fructose 6-phosphate (R00771, EC 5.3.1.9). Catalysed by glucose-6-phosphate isomerase: pgi.
* 1D-myo-Inositol 3-phosphate <=> myo-Inositol. 1D-myo-Inositol 3-phosphate + H2O <=> myo-Inositol + Orthophosphate (R01187, EC 3.1.3.25). Catalysed by myo-inositol-1(or 4)-monophosphatase: BN148_0128c.
* L-Homoserine <=> O-Succinyl-L-homoserine. Succinyl-CoA + L-Homoserine <=> CoA + O-Succinyl-L-homoserine (R01777, EC 2.3.1.46). Catalysed by homoserine O-succinyltransferase/O-acetyltransferase: metA (BN148_1726c).
* Succinate <=> Succinyl-CoA. ATP + Succinate + CoA <=> ADP + Orthophosphate + Succinyl-CoA (R00405, EC 6.2.1.5). Catalysed by succinyl-CoA synthetase alpha subunit: sucD (BN148_0534); succinyl-CoA synthetase beta subunit: sucC (BN148_0533).
* Succinate <=> Fumarate. Quinone + Succinate <=> Hydroquinone + Fumarate (R02164, EC 1.3.5.1). Catalysed by succinate dehydrogenase flavoprotein subunit: frdA (BN148_0409); succinate dehydrogenase iron-sulfur subunit: sdhB (BN148_0438); succinate dehydrogenase cytochrome b subunit: sdhC (BN148_0439); succinate dehydrogenase iron-sulfur subunit: frdB (BN148_0410); succinate dehydrogenase subunit C: frdC (BN148_0408).
* L-Threonine <=> 2-Oxobutanoate. L-Threonine <=> 2-Oxobutanoate + Ammonia (R00996, EC 4.3.1.19). Catalysed by threonine dehydratase: ilvA.
* Fe-coproporphyrin III <=> Coproporphyrin III. Fe-coproporphyrin III + 2 H+ <=> Coproporphyrin III + Fe2+ (R11329, EC 4.99.1.9). Catalysed by protoporphyrin/coproporphyrin ferrochelatase: hemH.
* Aminofructose 6-phosphate <=> Iminoerythrose 4-phosphate. Aminofructose 6-phosphate + D-Ribose 5-phosphate <=> Iminoerythrose 4-phosphate + Sedoheptulose 7-phosphate (R06590, EC 2.2.1.1). Catalysed by transketolase: tkt.
* AMP <=> ADP. ATP + AMP <=> 2 ADP (R00127, EC 2.7.4.3). Catalysed by adenylate kinase: adk (BN148_0639c).
* IMP <=> 1-(5'-Phosphoribosyl)-5-formamido-4-imidazolecarboxamide. IMP + H2O <=> 1-(5'-Phosphoribosyl)-5-formamido-4-imidazolecarboxamide (R01127, EC 3.5.4.10). Catalysed by phosphoribosylaminoimidazolecarboxamide formyltransferase / IMP cyclohydrolase: purH (BN148_0953c).
* IMP <=> Xanthosine 5'-phosphate. IMP + NAD+ + H2O <=> Xanthosine 5'-phosphate + NADH + H+ (R01130, EC 1.1.1.205). Catalysed by IMP dehydrogenase: guaB (BN148_1058c).
* Xanthosine 5'-phosphate <=> Xanthine. Xanthosine 5'-phosphate + Diphosphate <=> Xanthine + 5-Phospho-alpha-D-ribose 1-diphosphate (R02142, EC 2.4.2.22). Catalysed by xanthine phosphoribosyltransferase: BN148_1370.
* Xanthosine 5'-phosphate <=> Xanthosine. Xanthosine 5'-phosphate + H2O <=> Xanthosine + Orthophosphate (R02719, EC 3.1.3.5). Catalysed by 5'/3'-nucleotidase: surE (BN148_0293).
* L-Asparagine <=> L-Aspartate. L-Asparagine + H2O <=> L-Aspartate + Ammonia (R00485, EC 3.5.1.1). Catalysed by L-asparaginase: ansA (BN148_0029).
* Sulfate <=> Adenylyl sulfate. ATP + Sulfate <=> Diphosphate + Adenylyl sulfate (R00529, EC 2.7.7.4). Catalysed by sulfate adenylyltransferase: BN148_1609.
* (S)-Lactate <=> Pyruvate. (S)-Lactate + NAD+ <=> Pyruvate + NADH + H+ (R00703, EC 1.1.1.27). Catalysed by L-lactate dehydrogenase: ldh (BN148_1167).
* Ethanol <=> Acetaldehyde. Ethanol + NADP+ <=> Acetaldehyde + NADPH + H+ (R00746, EC 1.1.1.2). Catalysed by alcohol dehydrogenase (NADP+): BN148_1548c.
* 5-Phosphoribosylamine <=> 5-Phospho-alpha-D-ribose 1-diphosphate. 5-Phosphoribosylamine + Diphosphate + L-Glutamate <=> L-Glutamine + 5-Phospho-alpha-D-ribose 1-diphosphate + H2O (R01072, EC 2.4.2.14). Catalysed by amidophosphoribosyltransferase: purF (BN148_0196c).
* L-Leucine <=> 4-Methyl-2-oxopentanoate. L-Leucine + 2-Oxoglutarate <=> 4-Methyl-2-oxopentanoate + L-Glutamate (R01090, EC 2.6.1.42). Catalysed by branched-chain amino acid aminotransferase: ilvE.
* Apo-[acyl-carrier protein] <=> Acyl-carrier protein. CoA + Apo-[acyl-carrier protein] <=> Adenosine 3',5'-bisphosphate + Acyl-carrier protein (R01625, EC 2.7.8.7). Catalysed by holo-[acyl-carrier protein] synthase: acpS (BN148_1409).
* N-Acetylornithine <=> N-Acetyl-L-glutamate 5-semialdehyde. N-Acetylornithine + 2-Oxoglutarate <=> N-Acetyl-L-glutamate 5-semialdehyde + L-Glutamate (R02283, EC 2.6.1.11). Catalysed by acetylornithine/N-succinyldiaminopimelate aminotransferase: argD (BN148_0227).
* 5-Phosphoribosylamine <=> 5'-Phosphoribosylglycinamide. ATP + 5-Phosphoribosylamine + Glycine <=> ADP + Orthophosphate + 5'-Phosphoribosylglycinamide (R04144, EC 6.3.4.13). Catalysed by phosphoribosylamine---glycine ligase: purD (BN148_1250).
* 5'-Phosphoribosylglycinamide <=> 5'-Phosphoribosyl-N-formylglycinamide. 10-Formyltetrahydrofolate + 5'-Phosphoribosylglycinamide <=> Tetrahydrofolate + 5'-Phosphoribosyl-N-formylglycinamide (R04325, EC 2.1.2.2). Catalysed by phosphoribosylglycinamide formyltransferase 1: purN (BN148_0187c).
* 5'-Phosphoribosyl-N-formylglycinamide <=> 2-(Formamido)-N1-(5'-phosphoribosyl)acetamidine. ATP + 5'-Phosphoribosyl-N-formylglycinamide + L-Glutamine + H2O <=> ADP + Orthophosphate + 2-(Formamido)-N1-(5'-phosphoribosyl)acetamidine + L-Glutamate (R04463, EC 6.3.5.3). Catalysed by phosphoribosylformylglycinamidine synthase subunit PurS: purS (BN148_0513); phosphoribosylformylglycinamidine synthase subunit PurQ / glutaminase: purQ; phosphoribosylformylglycinamidine synthase subunit PurL: purL (BN148_0955c).
* 2-(Formamido)-N1-(5'-phosphoribosyl)acetamidine <=> Aminoimidazole ribotide. ATP + 2-(Formamido)-N1-(5'-phosphoribosyl)acetamidine <=> ADP + Orthophosphate + Aminoimidazole ribotide (R04208, EC 6.3.3.1). Catalysed by phosphoribosylformylglycinamidine cyclo-ligase: purM (BN148_1529c).
* 5-Carboxyamino-1-(5-phospho-D-ribosyl)imidazole <=> 1-(5-Phospho-D-ribosyl)-5-amino-4-imidazolecarboxylate (R07405, EC 5.4.99.18). Catalysed by 5-(carboxyamino)imidazole ribonucleotide mutase: purE (BN148_0702).
* 1-(5-Phospho-D-ribosyl)-5-amino-4-imidazolecarboxylate <=> 1-(5'-Phosphoribosyl)-5-amino-4-(N-succinocarboxamide)-imidazole. ATP + 1-(5-Phospho-D-ribosyl)-5-amino-4-imidazolecarboxylate + L-Aspartate <=> ADP + Orthophosphate + 1-(5'-Phosphoribosyl)-5-amino-4-(N-succinocarboxamide)-imidazole (R04591, EC 6.3.2.6). Catalysed by phosphoribosylaminoimidazole-succinocarboxamide synthase: purC (BN148_0512).
* 1-(5'-Phosphoribosyl)-5-amino-4-(N-succinocarboxamide)-imidazole <=> 1-(5'-Phosphoribosyl)-5-amino-4-imidazolecarboxamide. 1-(5'-Phosphoribosyl)-5-amino-4-(N-succinocarboxamide)-imidazole <=> Fumarate + 1-(5'-Phosphoribosyl)-5-amino-4-imidazolecarboxamide (R04559, EC 4.3.2.2). Catalysed by adenylosuccinate lyase: purB (BN148_0023).
* 1-(5'-Phosphoribosyl)-5-amino-4-imidazolecarboxamide <=> 1-(5'-Phosphoribosyl)-5-formamido-4-imidazolecarboxamide. 10-Formyltetrahydrofolate + 1-(5'-Phosphoribosyl)-5-amino-4-imidazolecarboxamide <=> Tetrahydrofolate + 1-(5'-Phosphoribosyl)-5-formamido-4-imidazolecarboxamide (R04560, EC 2.1.2.3). Catalysed by phosphoribosylaminoimidazolecarboxamide formyltransferase / IMP cyclohydrolase: purH.
* 2-Octaprenyl-6-methoxy-1,4-benzoquinone <=> 2-Octaprenyl-3-methyl-6-methoxy-1,4-benzoquinone. 2-Octaprenyl-6-methoxy-1,4-benzoquinone + S-Adenosyl-L-methionine <=> 2-Octaprenyl-3-methyl-6-methoxy-1,4-benzoquinone + S-Adenosyl-L-homocysteine (R04990). Catalysed by demethylmenaquinone methyltransferase / 2-methoxy-6-polyprenyl-1,4-benzoquinol methylase: ubiE.
* UDP-glucose <=> D-Glucose 1-phosphate. UTP + D-Glucose 1-phosphate <=> Diphosphate + UDP-glucose (R00289, EC 2.7.7.9). Catalysed by UTP--glucose-1-phosphate uridylyltransferase: galU (BN148_1536c).

Other genes on the map
* plsX (BN148_0329c): glycerol-3-phosphate acyltransferase PlsX [K03621; EC 2.3.1.274]
* BN148_0947c: carbon-nitrogen hydrolase [K12251; EC 3.5.1.53]

Name of this pathway: Biosynthesis of secondary metabolites - Campylobacter jejuni subsp. jejuni NCTC 11168-BN148
KEGG pathway cjb01110

Modules complete in this genome
* Valine/isoleucine biosynthesis, pyruvate => valine / 2-oxobutanoate => isoleucine (M00019)
* Cysteine biosynthesis, serine => cysteine (M00021)
* Shikimate pathway, phosphoenolpyruvate + erythrose-4P => chorismate (M00022)
* Tryptophan biosynthesis, chorismate => tryptophan (M00023)
* Histidine biosynthesis, PRPP => histidine (M00026)
* Threonine biosynthesis, aspartate => homoserine => threonine (M00018)
* Heme biosynthesis, plants and bacteria, glutamate => heme (M00121)
* Leucine biosynthesis, 2-oxoisovalerate => 2-oxoisocaproate (M00432)
